One subsystem of AGORA2 Streptococcus lutetiensis 033, a genome-scale metabolic model of Streptococcus lutetiensis 033, version 2.01: 4 reactions and 4 genes.

- L-cysteinylglycine + H2O -> L-cysteine + Glycine in the cytosol. Alanyl Aminopeptidase (Cys-Gly) (EC 3.4.11.1, 3.4.11.2, 3.4.11.23, 3.4.13.-, 3.4.13.18), encoded by g.206799.CDS.256 or g.206799.CDS.1240.
- ATP + L-cysteine + L-glutamate -> ADP + gamma-L-Glutamyl-L-cysteine + H+ + phosphate in the cytosol. Gamma-Glutamylcysteine Synthetase (EC 6.3.2.2), encoded by g.206799.CDS.1312.
- ATP + gamma-L-Glutamyl-L-cysteine + Glycine -> ADP + Reduced glutathione + H+ + phosphate in the cytosol. Glutathione Synthetase (EC 6.3.2.3), encoded by g.206799.CDS.1312.
- 2 Reduced glutathione + NADP+ <-> Oxidized glutathione + H+ + NADPH in the cytosol. glutathione disulfide reductase (EC 1.8.1.7), encoded by g.206799.CDS.1471.

Subsystem: Glutathione metabolism